Cardiolipin Biosynthesis CL(14:0/18:0/18:2(9Z,11Z)/a-25:0) (SMP0200608)

Organism: Homo sapiens
Category: Metabolite Pathway / Metabolic

Description
Cardiolipin (CL) is an important component of the inner mitochondrial membrane where it constitutes about 20% of the total lipid composition. It is essential for the optimal function of numerous enzymes that are involved in mitochondrial energy metabolism (Wikipedia). Cardiolipin biosynthesis occurs mainly in the mitochondria, but there also exists an alternative synthesis route for CDP-diacylglycerol that takes place in the endoplasmic reticulum. This second route may supplement this pathway. All membrane-localized enzymes are coloured dark green in the image. First, dihydroxyacetone phosphate (or glycerone phosphate) from glycolysis is used by the cytosolic enzyme glycerol-3-phosphate dehydrogenase [NAD(+)] to synthesize sn-glycerol 3-phosphate. Second, the mitochondrial outer membrane enzyme glycerol-3-phosphate acyltransferase esterifies an acyl-group to the sn-1 position of sn-glycerol 3-phosphate to form 1-acyl-sn-glycerol 3-phosphate (lysophosphatidic acid or LPA). Third, the enzyme 1-acyl-sn-glycerol-3-phosphate acyltransferase converts LPA into phosphatidic acid (PA or 1,2-diacyl-sn-glycerol 3-phosphate) by esterifying an acyl-group to the sn-2 position of the glycerol backbone. PA is then transferred to the inner mitochondrial membrane to continue cardiolipin synthesis. Fourth, magnesium-dependent phosphatidate cytidylyltransferase catalyzes the conversion of PA into CDP-diacylglycerol. Fifth, CDP-diacylglycerol--glycerol-3-phosphate 3-phosphatidyltransferase synthesizes phosphatidylglycerophosphate (PGP). Sixth, phosphatidylglycerophosphatase and protein-tyrosine phosphatase dephosphorylates PGP to form phosphatidylglycerol (PG). Last, cardiolipin synthase catalyzes the synthesis of cardiolipin by transferring a phosphatidyl group from a second CDP-diacylglycerol to PG. It requires a divalent metal cation cofactor.

Reactions among these elements
1. Dihydroxyacetone phosphate + NADH => Glycerol 3-phosphate + NAD; catalysed by Glycerol-3-phosphate dehydrogenase [NAD(+)], cytoplasmic (GPD1)
2. CDP-DG(14:0/18:0) + Glycerol 3-phosphate => PGP(14:0/18:0) + Cytidine monophosphate; catalysed by CDP-diacylglycerol--glycerol-3-phosphate 3-phosphatidyltransferase, mitochondrial
3. Tetradecanoyl-CoA  + Glycerol 3-phosphate => Coenzyme A + LysoPA(14:0/0:0); catalysed by Glycerol-3-phosphate acyltransferase (GPAM), glycerol-3-phosphate acyltransferase
4. LysoPA(14:0/0:0) + Stearoyl-CoA => Coenzyme A + PA(14:0/18:0); catalysed by 1-Acyl-sn-glycerol-3-phosphate acyltransferase epsilon

Proteins
Glycerol-3-phosphate dehydrogenase [NAD(+)], cytoplasmic (GPD1, P21695); 1-Acyl-sn-glycerol-3-phosphate acyltransferase epsilon (AGPAT5, Q9NUQ2); Phosphatidate cytidylyltransferase 2 (CDS2, O95674); CDP-diacylglycerol--glycerol-3-phosphate 3-phosphatidyltransferase, mitochondrial (PGS1, Q32NB8); Phosphatidylglycerophosphatase and protein-tyrosine phosphatase 1 (PTPMT1, Q8WUK0); Cardiolipin synthase (CRLS1, Q9UJA2); Glycerol-3-phosphate acyltransferase

Genes in the diagram
GPAM

Metabolites
CDP-DG(14:0/18:0); CDP-DG(18:2(9Z,11Z)/a-25:0); Coenzyme A; Cytidine monophosphate; Cytidine triphosphate; Dihydroxyacetone phosphate; Glycerol 3-phosphate; Hydrogen Ion; LysoPA(14:0/0:0); NAD; NADH; PA(14:0/18:0); PG(16:0/16:0); PGP(14:0/18:0); Phosphate; Pyrophosphate; Stearoyl-CoA; Tetradecanoyl-CoA ; Water

References
PMID 16678169, PMID 21173190, PMID 22409430, PMID 16460752, PMID 24549054, PMID 7772607, PMID 14702039, PMID 17974005